Pentose phosphate pathway in Legionella lansingensis
Subsystem of 45067.5 (emmamglass/PATHGENN), a genome-scale metabolic model of Legionella lansingensis. It holds 14 reactions and 18 genes.
The model file names no subsystems; reactions are grouped by the subsystem or pathway that their identifiers have in BiGG, VMH, KEGG or MetaCyc, so a group may be only a fragment of its pathway.
Gene identifiers with a prefix, such as tid:Thein_0176, appear to be sequence matches in KEGG and can belong to other species.

- 2-Keto-3-deoxy-6-phosphogluconate <-> Glyceraldehyde3-phosphate + Pyruvate in the cytosol. 2-Dehydro-3-Deoxy-D-Gluconate-6-Phosphate D-Glyceraldehyde-3-Phosphate-Lyase (EC 4.1.2.-, 4.1.2.14), encoded by llg:44548918_00844 or llg:44548918_01397.
- deoxyribose-5-phosphate <-> Acetaldehyde + Glyceraldehyde3-phosphate in the cytosol. 2-Deoxy-D-Ribose-5-Phosphate Acetaldehyde-Lyase (D-Glyceraldehyde-3-Phosphate-Forming) (EC 4.1.2.4), encoded by tid:Thein_0176 or llg:44548918_01069.
- D-Xylulose5-phosphate + alpha-D-Ribose 5-phosphate <-> Glyceraldehyde3-phosphate + Sedoheptulose7-phosphate in the cytosol. Transketolase (EC 2.2.1.1), encoded by llg:44548918_00152.
- D-Xylulose5-phosphate + D-Erythrose4-phosphate <-> Glyceraldehyde3-phosphate + 6-O-phosphonato-beta-D-fructofuranose in the cytosol. D-Fructose 6-phosphate:D-glyceraldehyde-3-phosphate glycolaldehyde transferase (EC 2.2.1.1), encoded by llg:44548918_00152.
- Ribose 1-phosphate <-> alpha-D-Ribose 5-phosphate in the cytosol. Phosphoglucomutase (EC 5.4.2.2, 5.4.2.7), encoded by llg:44548918_02360 or llg:44548918_00390 or salx:SALLE_v1c03860.
- deoxyribose-1-phosphate <-> deoxyribose-5-phosphate in the cytosol. 2-Deoxy-D-ribose 1-phosphate 1,5-phosphomutase (EC 5.4.2.7), encoded by llg:44548918_02360.
- ribose-5-phosphate + ATP <-> PRPP + AMP + H+ in the cytosol. 5-phosphoribose pyrophosphorylase (EC 2.7.6.1), encoded by llg:44548918_02433 or llg:44548918_01586.
- Q + ALPHA-D-GLUCOSE <-> Gluconolactone + QH2 in the cytosol. D-glucose:ubiquinone oxidoreductase (EC 1.1.5.2), encoded by tth:TT_C0202.
- ribose-5-phosphate <-> D-Ribulose5-phosphate in the cytosol. 5-phosphoribose isomerase (EC 5.3.1.6), encoded by llg:44548918_02605 or pcay:FRD00_24375.
- D-Ribulose5-phosphate <-> D-Xylulose5-phosphate in the cytosol. Erythrose-4-Phosphate Epimerase (EC 5.1.3.1), encoded by llg:44548918_01817.
- GLCN + ATP <-> 6-Phospho-D-gluconate + ADP + H+ in the cytosol. Gluconokinase (EC 2.7.1.12), encoded by roo:G5S37_15135.
- 6-phospho-D-glucono-1-5-lactone + H2O <-> H+ + 6-Phospho-D-gluconate in the cytosol. 6-Phosphogluconolactonase (EC 3.1.1.31), encoded by llg:44548918_01394.
- 6-Phospho-D-gluconate -> 2-Dehydro-3-deoxy-D-galactonate 6-phosphate + H2O in the cytosol. 6-Phospho-D-gluconate hydro-lyase(2-dehydro-3-deoxy-6-phospho-D-gluconate-forming) (EC 4.2.1.12), encoded by llg:44548918_01395.
- NADP + beta-D-Glucose 6-phosphate <-> NADPH + H+ + 6-phospho-D-glucono-1-5-lactone in the cytosol. 6-phosphoglucose dehydrogenase (EC 1.1.1.49), encoded by llg:44548918_01393.